Phenylalanine metabolism in Klebsiella oxytoca CAV1374
Subsystem of EMBL GEMs Klebsiella oxytoca CAV1374, a genome-scale metabolic model of Klebsiella oxytoca CAV1374. It holds 3 reactions and 11 genes.
The model file names no subsystems; reactions are grouped by the subsystem or pathway that their identifiers have in BiGG, VMH, KEGG or MetaCyc, so a group may be only a fragment of its pathway.

reaction | equation | compartment | EC | gene rule | PMID
Phenylacetyl-CoA oxygenase/reductase | H2 + O2 + Phenylacetyl-CoA → 1,2-Dihydroxy-1,2-dihydrophenylacetyl-CoA | cytosol | - | (WP_004850493.1 and WP_004850498.1 and WP_046877270.1 and WP_047723821.1 and WP_047725054.1) or (WP_004852612.1 and WP_004852613.1 and WP_004852614.1 and WP_014230129.1 and WP_047723253.1) | -
L-Phenylalanine carboxy-lyase | H+ + L-Phenylalanine → CO2 + Phenethylamine | cytosol | 4.1.1.53 | - | -
Phenethylamine oxidase | H2O + O2 + Phenethylamine → Hydrogen peroxide + Ammonium + Phenylacetaldehyde | cytosol | 1.4.3.6 | WP_032749276.1 | -

Genes: WP_032749276.1, WP_004850493.1, WP_004850498.1, WP_046877270.1, WP_047723821.1, WP_047725054.1, WP_004852612.1, WP_004852613.1, WP_004852614.1, WP_014230129.1, WP_047723253.1